AGORA2 Enterococcus faecalis TX2137: genome-scale metabolic model of Enterococcus faecalis TX2137 (version 2.01)
AGORA2 reconstructs the metabolism of human-associated microbes: drafts from KBase/ModelSEED refined with the DEMETER pipeline (Heinken et al. 2023, PMID 36658342).

The model has 1579 reactions, 1493 metabolites and 1148 genes. Metabolites by compartment: cytosol 1319, extracellular space 174.

Subsystems (reactions, genes):
- Exchange/demand reaction: 188, 136
- Transport, extracellular: 177, 200
- Glycerophospholipid metabolism: 177, 62
- Fatty acid synthesis: 117, 7
- Nucleotide interconversion: 74, 54
- Cell wall biosynthesis: 67, 50
- Glycolysis/gluconeogenesis: 35, 65
- Xenobiotics metabolism: 33, 31
- Folate metabolism: 27, 30
- Ubiquinone and other terpenoid-quinone biosynthesis: 25, 12
- Pentose phosphate pathway: 25, 36
- Pyruvate metabolism: 23, 45
- Arginine and proline metabolism: 23, 37
- Purine catabolism: 23, 32
- Pyrimidine synthesis: 22, 18
- Fructose and mannose metabolism: 21, 35
- Pyrimidine catabolism: 20, 21
- Valine, leucine, and isoleucine metabolism: 19, 11
- Methionine and cysteine metabolism: 19, 31
- Peptide metabolism: 18, 2
- Flavonoid, isoflavonoid, and polyphenol metabolism: 17, 16
- Pentose and glucuronate interconversions: 16, 23
- Reactions with no subsystem: 16, 18
- Aminosugar metabolism: 15, 27
- Terpenoid backbone biosynthesis: 15, 13
- NAD metabolism: 14, 16
- Glycine, serine, alanine, and threonine metabolism: 13, 17
- Starch and sucrose metabolism: 13, 22
- Phenylalanine metabolism: 13, 16
- Vitamin B12 metabolism: 12, 2
- Miscellaneous: 12, 21
- Lysine metabolism: 11, 15
- Inositol phosphate metabolism: 11, 13
- Purine synthesis: 11, 14
- Thiamine metabolism: 11, 20
- CoA synthesis: 10, 14
- Galactose metabolism: 10, 19
- Propanoate metabolism: 9, 15
- Glutamate metabolism: 9, 12
- Alanine and aspartate metabolism: 8, 8
- Vitamin B2 metabolism: 8, 13
- Tyrosine metabolism: 7, 14
- Plant polysaccharide degradation: 7, 5
- Sphingolipid metabolism: 7, 10
- Heme synthesis: 7, 2
- Squalene and cholesterol synthesis: 7, 14
- Vitamin B6 metabolism: 6, 8
- Sulfur metabolism: 6, 14
- Drug metabolism: 6, 7
- Glutathione metabolism: 6, 8
- Urea cycle: 6, 8
- Glyoxylate and dicarboxylate metabolism: 5, 5
- Tryptophan metabolism: 5, 5
- Beta-alanine metabolism: 5, 11
- Fatty acid oxidation: 5, 10
- N-glycan degradation: 5, 8
- Citric acid cycle: 5, 8
- Nucleotide sugar metabolism: 5, 12
- O-glycan degradation: 5, 6
- Selenoamino acid metabolism: 5, 8
- Butanoate metabolism: 4, 5
- Nucleotide salvage pathway: 4, 8
- Ascorbate and aldarate metabolism: 4, 6
- Cholesterol metabolism: 4, 5
- Histidine metabolism: 4, 5
- Vitamin A metabolism: 4, 8
- Benzoate degradation: 3, 2
- Zeatin biosynthesis: 3, 3
- Biotin metabolism: 3, 7
- ROS detoxification: 3, 7
- Others: 3, 6
- Cyanoamino acid metabolism: 2, 3
- Aminobenzoate degradation: 2, 4
- Tropane, piperidine and pyridine alkaloid biosynthesis: 2, 1
- Atrazine degradation: 2, 4
- C5-branched dibasic acid metabolism: 2, 3
- Vitamin C metabolism: 2, 1
- Bile acid metabolism: 2, 6
- Geraniol degradation: 2, 4
- tRNA Charging: 2, 1
- Lipopolysaccharide biosynthesis: 2, 3
- Histone phosphorylation: 2, 4
- Limonene and pinene degradation: 2, 2
- Unassigned: 2, 8
- Taurine and hypotaurine metabolism: 2, 2
- Carbon fixation pathways in prokaryotes: 1, 1
- Methane metabolism: 1, 2
- Caffeine metabolism: 1, 1
- Toluene degradation: 1, 1
- Nicotine degradation: 1, 1
- Tetrahydrobiopterin metabolism: 1, 1
- Xylene degradation: 1, 1
- Glycosphingolipid metabolism: 1, 2
- Biosynthesis of siderophore group nonribosomal peptides: 1, 2
- Primary amine metabolism: 1, 2
- Chloroalkane and chloroalkene degradation: 1, 1
- Oxidative phosphorylation: 1, 2
- Lipoate metabolism: 1, 2
- CoA catabolism: 1, 1
- Bile acid synthesis: 1, 5